Pathway: Mycolic acid biosynthesis - Achromobacter sp. 77
KEGG pathway acho00074
Organism: Achromobacter sp. 77 (Prokaryotes > Bacteria > Betaproteobacteria > Achromobacter)
Derived from the reference map by orthology, which does not show that the pathway is active here.
Only part of this genome's gene assignments is listed here.
Class: Metabolism > Lipid metabolism

[Reactions]
Malonyl-CoA + Acyl-carrier protein => Malonyl-[acyl-carrier protein]. Malonyl-CoA + Acyl-carrier protein <=> CoA + Malonyl-[acyl-carrier protein] (R01626, EC 2.3.1.39). Catalysed by [acyl-carrier-protein] S-malonyltransferase: fabD (H4P35_05985).
Apo-[acyl-carrier protein] => Acyl-carrier protein. CoA + Apo-[acyl-carrier protein] <=> Adenosine 3',5'-bisphosphate + Acyl-carrier protein (R01625, EC 2.7.8.7). Catalysed by holo-[acyl-carrier protein] synthase: H4P35_16965.
